# Cardiolipin Biosynthesis CL(i-12:0/i-15:0/20:0/i-24:0) (PW536295)

Organism: Mus musculus
Category: Metabolic
Propagated by homology from PW412461

## Summary
Cardiolipin (CL) is an important component of the inner mitochondrial membrane where it constitutes about 20% of the total lipid composition. It is essential for the optimal function of numerous enzymes that are involved in mitochondrial energy metabolism (Wikipedia). Cardiolipin biosynthesis occurs mainly in the mitochondria, but there also exists an alternative synthesis route for CDP-diacylglycerol that takes place in the endoplasmic reticulum. This second route may supplement this pathway. All membrane-localized enzymes are coloured dark green in the image. First, dihydroxyacetone phosphate (or glycerone phosphate) from glycolysis is used by the cytosolic enzyme glycerol-3-phosphate dehydrogenase [NAD(+)] to synthesize sn-glycerol 3-phosphate. Second, the mitochondrial outer membrane enzyme glycerol-3-phosphate acyltransferase esterifies an acyl-group to the sn-1 position of sn-glycerol 3-phosphate to form 1-acyl-sn-glycerol 3-phosphate (lysophosphatidic acid or LPA). Third, the enzyme 1-acyl-sn-glycerol-3-phosphate acyltransferase converts LPA into phosphatidic acid (PA or 1,2-diacyl-sn-glycerol 3-phosphate) by esterifying an acyl-group to the sn-2 position of the glycerol backbone. PA is then transferred to the inner mitochondrial membrane to continue cardiolipin synthesis. Fourth, magnesium-dependent phosphatidate cytidylyltransferase catalyzes the conversion of PA into CDP-diacylglycerol. Fifth, CDP-diacylglycerol--glycerol-3-phosphate 3-phosphatidyltransferase synthesizes phosphatidylglycerophosphate (PGP). Sixth, phosphatidylglycerophosphatase and protein-tyrosine phosphatase dephosphorylates PGP to form phosphatidylglycerol (PG). Last, cardiolipin synthase catalyzes the synthesis of cardiolipin by transferring a phosphatidyl group from a second CDP-diacylglycerol to PG. It requires a divalent metal cation cofactor.

## Reactions among these elements
1. Dihydroxyacetone phosphate + NADH => Glycerol 3-phosphate + NAD; enzyme: Glycerol-3-phosphate dehydrogenase [NAD(+)], cytoplasmic (Gpd1)
2. Isododecanoyl-CoA + Glycerol 3-phosphate => Coenzyme A + LysoPA(i-12:0/0:0); enzyme: Glycerol-3-phosphate acyltransferase
3. LysoPA(i-12:0/0:0) + Isopentadecanoyl-CoA => PA(i-12:0/i-15:0) + Coenzyme A; enzyme: 1-Acyl-sn-glycerol-3-phosphate acyltransferase epsilon
4. Cytidine triphosphate + PA(i-12:0/i-15:0) => Pyrophosphate + CDP-DG(i-12:0/i-15:0); enzyme: Phosphatidate cytidylyltransferase 2
5. CDP-DG(i-12:0/i-15:0) + Glycerol 3-phosphate => PGP(i-12:0/i-15:0) + Cytidine monophosphate; enzyme: CDP-diacylglycerol--glycerol-3-phosphate 3-phosphatidyltransferase, mitochondrial

## Proteins
Glycerol-3-phosphate dehydrogenase [NAD(+)], cytoplasmic (Gpd1, P13707); Glycerol-3-phosphate dehydrogenase [NAD(+)], cytoplasmic (Gpd1, Q5DTS5); 1-Acyl-sn-glycerol-3-phosphate acyltransferase epsilon (Agpat5, Q9D1E8); 1-acyl-sn-glycerol-3-phosphate acyltransferase epsilon (Agpat5, Q8CGN6); Phosphatidate cytidylyltransferase 2 (Cds2, Q99L43); Phosphatidate cytidylyltransferase 2 (Cds2, Q6NSU1); CDP-diacylglycerol--glycerol-3-phosphate 3-phosphatidyltransferase, mitochondrial (Pgs1, Q8BHF7); CDP-diacylglycerol--glycerol-3-phosphate 3-phosphatidyltransferase, mitochondrial (Pgs1, Q8R4R7); Phosphatidylglycerophosphatase and protein-tyrosine phosphatase 1 (Ptpmt1, Q66GT5); Phosphatidylglycerophosphatase and protein-tyrosine phosphatase 1 (Ptpmt1, Q9D622); Glycerol-3-phosphate acyltransferase; Cardiolipin synthase

## Genes in the diagram
Gpam, Crls1

## Metabolites
CDP-DG(i-12:0/i-15:0); Coenzyme A; Cytidine monophosphate; Cytidine triphosphate; Dihydroxyacetone phosphate; Glycerol 3-phosphate; Hydrogen Ion; Isododecanoyl-CoA; Isopentadecanoyl-CoA; LysoPA(i-12:0/0:0); NAD; NADH; PA(i-12:0/i-15:0); PG(16:0/16:0); PGP(i-12:0/i-15:0); Phosphate; Pyrophosphate; Water